Fatty acid biosynthesis in Campylobacter jejuni subsp. jejuni str. RM3420
Subsystem of 1340842.3 (emmamglass/Bacterial_Pathogens_GENRE_Database), a genome-scale metabolic model of Campylobacter jejuni subsp. jejuni str. RM3420. It holds 42 reactions and 10 genes.
The model file names no subsystems; reactions are grouped by the subsystem or pathway that their identifiers have in BiGG, VMH, KEGG or MetaCyc, so a group may be only a fragment of its pathway.
The model names genes by KEGG entries, such as pmx:PERMA_1399. These are probably homologs, not this organism's own genes.

reaction | equation | compartment | EC | gene rule | PMID
(3R)-3-Hydroxypalmitoyl-[acyl-carrier-protein]:NADP+ oxidoreductase | NADP + R-3-hydroxypalmitoyl-acyl-carrierprotein- + 2 H+ <=> NADPH + 3-oxohexadecanoyl-acp | cytosol | 1.1.1.100, 2.3.1.85, 2.3.1.86 | pmx:PERMA_1399 or cjj:CJJ81176_0461 | -
3-oxoacyl-[acyl-carrier-protein] synthase | Myristoyl-ACP + Malonyl-acyl-carrierprotein- <=> CO2 + 3-oxohexadecanoyl-acp + ACP | cytosol | 2.3.1.179, 2.3.1.180, 2.3.1.41 | cjj:CJJ81176_0469 | -
3-oxo-hexanoyl-[acyl-carrier protein] synthase | Butyryl-ACP + Malonyl-acyl-carrierprotein- <=> CO2 + 3-Oxohexanoyl-[acp] + ACP | cytosol | 2.3.1.179, 2.3.1.180, 2.3.1.41 | cjj:CJJ81176_0469 | -
3-Hydroxyhexanoyl-[Acyl-Carrier Protein] Reductase | D-3-Hydroxyhexanoyl-[acp] + NADP <=> 3-Oxohexanoyl-[acp] + NADPH | cytosol | 1.1.1.100, 2.3.1.85, 2.3.1.86 | pmx:PERMA_1399 or cjj:CJJ81176_0461 | -
3-oxo-decanoyl-[acyl-carrier protein] synthase | Octanoyl-ACP + Malonyl-acyl-carrierprotein- <=> CO2 + 3-oxodecanoyl-acp + ACP | cytosol | 2.3.1.179, 2.3.1.180, 2.3.1.41 | cjj:CJJ81176_0469 | -
(3R)-3-Hydroxydecanoyl-[acyl-carrier-protein]:NADP+ oxidoreductase | (R)-3-Hydroxydecanoyl-[acyl-carrier protein] + NADP <=> 3-oxodecanoyl-acp + NADPH + H+ | cytosol | 1.1.1.100, 2.3.1.85, 2.3.1.86 | pmx:PERMA_1399 or cjj:CJJ81176_0461 | -
Beta-Ketoacyl-Acp Synthetase | Dodecanoyl-ACP + Malonyl-acyl-carrierprotein- <=> CO2 + 3-oxotetradecanoyl-acp + ACP | cytosol | 2.3.1.179, 2.3.1.180, 2.3.1.41 | cjj:CJJ81176_0469 | -
3-Oxo-Meristoyl-[Acyl-Carrier Protein] Reductase | HMA + NADP <=> 3-oxotetradecanoyl-acp + NADPH | cytosol | 1.1.1.100, 2.3.1.85, 2.3.1.86 | pmx:PERMA_1399 or cjj:CJJ81176_0461 | -
3-oxo-octanoyl-[acyl-carrier protein] synthase | Hexanoyl-ACP + H+ + Malonyl-acyl-carrierprotein- <=> CO2 + 3-oxooctanoyl-acp + ACP | cytosol | 2.3.1.179, 2.3.1.180, 2.3.1.41 | cjj:CJJ81176_0469 | -
(3R)-3-Hydroxyoctanoyl-[acyl-carrier-protein]:NADP+ oxidoreductase | (R)-3-Hydroxyoctanoyl-[acyl-carrier protein] + NADP <=> 3-oxooctanoyl-acp + NADPH + H+ | cytosol | 1.1.1.100, 2.3.1.85, 2.3.1.86 | pmx:PERMA_1399 or cjj:CJJ81176_0461 | -
Acetoacetyl-[Acyl-Carrier Protein] Synthase | Acetyl-ACP + Malonyl-acyl-carrierprotein- <=> CO2 + Acetoacetyl-ACP + ACP | cytosol | 2.3.1.179, 2.3.1.180, 2.3.1.41 | cjj:CJJ81176_0469 | -
(3R)-3-Hydroxybutanoyl-[acyl-carrier protein]:NADP+ oxidoreductase | (R)-3-Hydroxybutanoyl-[acyl-carrier protein] + NADP <=> Acetoacetyl-ACP + NADPH | cytosol | 1.1.1.100, 2.3.1.85, 2.3.1.86 | pmx:PERMA_1399 or cjj:CJJ81176_0461 | -
3-oxo-dodecanoyl-[acyl-carrier protein] synthase | Decanoyl-ACP + Malonyl-acyl-carrierprotein- <=> CO2 + 3-oxododecanoyl-acp + ACP | cytosol | 2.3.1.179, 2.3.1.180, 2.3.1.41 | cjj:CJJ81176_0469 | -
3-Oxo-Dodecanoyl-[Acyl-Carrier Protein] Reductase | D-3-Hydroxydodecanoyl-[acp] + NADP <=> 3-oxododecanoyl-acp + NADPH | cytosol | 1.1.1.100, 2.3.1.85, 2.3.1.86 | pmx:PERMA_1399 or cjj:CJJ81176_0461 | -
3-Oxoacyl-[Acyl-Carrier-Protein] Synthase Homolog | hexadecanoyl-acp + H+ + Malonyl-acyl-carrierprotein- <=> CO2 + ACP + 3-Oxostearoyl-[acp] | cytosol | 2.3.1.-, 2.3.1.179, 2.3.1.41 | cjj:CJJ81176_0469 | -
FabD | H+ + Malonyl-CoA + ACP <=> CoA + Malonyl-acyl-carrierprotein- | cytosol | 2.3.1.39, 2.3.1.85, 2.3.1.86 | cje:Cj0116 | -
rxn11700 | H2O + Stearoyl-[acyl-carrier protein] <=> ocdca + H+ + ACP | cytosol | 3.1.2.14 | - | -
3-oxoacyl-[acyl-carrier-protein] reductase | 3-Oxostearoyl-[acp] + NADPH + H+ <=> 3-Hydroxystearoyl-[acp] + NADP | cytosol | 1.1.1.100 | pmx:PERMA_1399 or cjj:CJJ81176_0461 | -
3-Hydroxyacyl-Thioester Dehydratase | 3-Hydroxystearoyl-[acp] <=> (2E)-Octadecenoyl-[acp] + H2O | cytosol | 4.2.1.- | cje:Cj0273 | -
Trans-Octadec-2-Enoyl-[Acyl-Carrier-Protein] Reductase | Stearoyl-[acyl-carrier protein] + NAD <=> NADH + H+ + (2E)-Octadecenoyl-[acp] | cytosol | 1.3.1.-, 1.3.1.9 | cje:Cj1400c | -
ACCOACr | H2CO3 + ATP + Acetyl-CoA => Malonyl-CoA + ADP + Phosphate + H+ | cytosol | 6.4.1.2 | cjm:CJM1_0126 or cjj:CJJ81176_1307 or cjj:CJJ81176_1308 or cju:C8J_0418 | -
Fatty-Acid Synthase | (R)-3-Hydroxyoctanoyl-[acyl-carrier protein] <=> (2E)-Octenoyl-[acp] + H2O | cytosol | 2.3.1.85, 2.3.1.86, 4.2.1.58 | cje:Cj0273 | -
Enoyl-[Acyl-Carrier-Protein] Reductase (Nadph) (N-C8:0) | NADPH + H+ + (2E)-Octenoyl-[acp] <=> NADP + Octanoyl-ACP | cytosol | 1.3.1.10, 1.3.1.39, 2.3.1.85 | cje:Cj1400c | -
Trans Oct-2-Enoyl-[Acp] Reductase | NAD + Octanoyl-ACP <=> NADH + H+ + (2E)-Octenoyl-[acp] | cytosol | 1.3.1.9, 2.3.1.86 | cje:Cj1400c | -
Fatty-Acid Synthase | D-3-Hydroxyhexanoyl-[acp] <=> (2E)-Hexenoyl-[acp] + H2O | cytosol | 2.3.1.85, 2.3.1.86, 4.2.1.58 | cje:Cj0273 | -
Enoyl-[Acyl-Carrier-Protein] Reductase (Nadph) (N-C6:0) | NADPH + H+ + (2E)-Hexenoyl-[acp] <=> NADP + Hexanoyl-ACP | cytosol | 1.3.1.10, 1.3.1.39, 2.3.1.85 | cje:Cj1400c | -
Trans Hex-2-Enoyl-[Acp]-Reductase | NAD + Hexanoyl-ACP <=> NADH + H+ + (2E)-Hexenoyl-[acp] | cytosol | 1.3.1.9, 2.3.1.86 | cje:Cj1400c | -
Fatty-Acid Synthase | (R)-3-Hydroxydecanoyl-[acyl-carrier protein] <=> (2E)-Decenoyl-[acp] + H2O + H+ | cytosol | 2.3.1.85, 2.3.1.86, 4.2.1.58 | cje:Cj0273 | -
2enoyl-acp reductase (c10:0) | NAD + Decanoyl-ACP <=> NADH + 2 H+ + (2E)-Decenoyl-[acp] | cytosol | 1.3.1.9, 2.3.1.86 | cje:Cj1400c | -
Enoyl-[Acyl-Carrier-Protein] Reductase (Nadph) (N-C10:0) | NADPH + 2 H+ + (2E)-Decenoyl-[acp] <=> NADP + Decanoyl-ACP | cytosol | 1.3.1.10, 2.3.1.85 | cje:Cj1400c | -
Crotonoyl-[Acyl-Carrier-Protein] Hydratase | (R)-3-Hydroxybutanoyl-[acyl-carrier protein] <=> But-2-enoyl-[acyl-carrier protein] + H2O | cytosol | 4.2.1.58 | cje:Cj0273 | -
2enoyl-acp reductase (c4:0) | NAD + Butyryl-ACP <=> NADH + 2 H+ + But-2-enoyl-[acyl-carrier protein] | cytosol | 1.3.1.9, 2.3.1.86 | cje:Cj1400c | -
Enoyl-[Acyl-Carrier-Protein] Reductase (Nadph) (N-C4:0) | NADPH + 2 H+ + But-2-enoyl-[acyl-carrier protein] <=> NADP + Butyryl-ACP | cytosol | 1.3.1.10 | cje:Cj1400c | -
Fatty-Acid Synthase | D-3-Hydroxydodecanoyl-[acp] <=> (2E)-Dodecenoyl-[acp] + H2O | cytosol | 2.3.1.85, 2.3.1.86, 4.2.1.58 | cje:Cj0273 | -
Trans Dodec-2-Enoyl-[Acp] Reductase | NAD + Dodecanoyl-ACP <=> NADH + 2 H+ + (2E)-Dodecenoyl-[acp] | cytosol | 1.3.1.9, 2.3.1.86 | cje:Cj1400c | -
Enoyl-[Acyl-Carrier-Protein] Reductase (Nadph) (N-C12:0) | NADPH + 2 H+ + (2E)-Dodecenoyl-[acp] <=> NADP + Dodecanoyl-ACP | cytosol | 1.3.1.10, 1.3.1.39, 2.3.1.85 | cje:Cj1400c | -
Fatty-Acid Synthase | HMA <=> (2E)-Tetradecenoyl-[acp] + H2O | cytosol | 2.3.1.85, 2.3.1.86, 4.2.1.59 | cje:Cj0273 | -
C-acyltransferase(decarboxylating, oxoacyl- and enoyl-reducing) | NAD + Myristoyl-ACP <=> NADH + 2 H+ + (2E)-Tetradecenoyl-[acp] | cytosol | 1.3.1.9, 2.3.1.86 | cje:Cj1400c | -
C-acyltransferase(decarboxylating, oxoacyl- and enoyl-reducing and | NADP + Myristoyl-ACP <=> NADPH + 2 H+ + (2E)-Tetradecenoyl-[acp] | cytosol | 1.3.1.10, 2.3.1.85 | cje:Cj1400c | -
Fatty-Acid Synthase | 2 H+ + R-3-hydroxypalmitoyl-acyl-carrierprotein- <=> (2E)-Hexadecenoyl-[acp] + H2O | cytosol | 2.3.1.85, 2.3.1.86, 4.2.1.61 | cje:Cj0273 | -
Hexadecanoyl-[Acyl-Carrier Protein:Malonyl-Coa | NADPH + H+ + (2E)-Hexadecenoyl-[acp] <=> NADP + hexadecanoyl-acp | cytosol | 1.3.1.10, 2.3.1.85 | cje:Cj1400c | -
2enoyl-acp reductase (c16:0) | NAD + hexadecanoyl-acp <=> NADH + H+ + (2E)-Hexadecenoyl-[acp] | cytosol | 1.3.1.9, 2.3.1.86 | cje:Cj1400c | -